peptidoglycan recycling I in an organism or community that the file does not name
Subsystem of 370_genome (pavan-kumar-s/community_modelling), a genome-scale metabolic model of an organism or community that the file does not name. It holds 6 reactions and 4 genes.

reaction | equation | compartment | EC | gene rule | PMID
D-Glucosamine 1-phosphate 1,6-phosphomutase | D-Glucosamine1-phosphate <-> D-Glucosamine phosphate | cytosol | 5.4.2.10 | NODE_1_100105_101487 | -
Acetyl-CoA:D-glucosamine-1-phosphate N-acetyltransferase | Acetyl-CoA + D-Glucosamine1-phosphate -> H+ + CoA + N-Acetyl-D-glucosamine1-phosphate | cytosol | 2.3.1.157 | NODE_1_383261_381882 | -
UTP:N-acetyl-alpha-D-glucosamine-1-phosphate uridylyltransferase | UTP + N-Acetyl-D-glucosamine1-phosphate <-> PPi + UDP-N-acetylglucosamine | cytosol | 2.7.7.23 | NODE_1_383261_381882 | -
Phosphoenolpyruvate:UDP-N-acetyl-D-glucosamine 1-carboxyvinyl-transferase | Phosphoenolpyruvate + UDP-N-acetylglucosamine -> Phosphate + UDP-N-acetylglucosamine enolpyruvate | cytosol | 2.5.1.7 | NODE_2_555552_554248 | -
UDP-N-acetylmuramate:NADP+ oxidoreductase | H+ + NADH + UDP-N-acetylglucosamine enolpyruvate -> NAD + UDP-MurNAc | cytosol | 1.3.1.98, 1.1.1.158 | NODE_2_469444_468236 | -
UDP-N-acetylmuramate:NADP+ oxidoreductase | H+ + NADPH + UDP-N-acetylglucosamine enolpyruvate -> NADP + UDP-MurNAc | cytosol | 1.3.1.98, 1.1.1.158 | NODE_2_469444_468236 | -